# Biosynthesis of cofactors - Sordaria macrospora (part 1 of 2)
KEGG pathway smp01240
Organism: Sordaria macrospora (Eukaryotes > Fungi > Ascomycetes > Sordariomycetes)
Genes are placed on KEGG's reference pathway by orthology. The organism may not use every step.
Class: Pathway map

[Heme biosynthesis, animals and fungi, glycine => heme (module M00868, complete in this genome)]
Step 1: Glycine => 5-Aminolevulinate. Succinyl-CoA + Glycine <=> 5-Aminolevulinate + CoA + CO2 (R00830, EC 2.3.1.37). Catalysed by 5-aminolevulinate synthase: SMAC4_05362 (10803847), SMAC_05362.
Step 2: 5-Aminolevulinate => Porphobilinogen. 2 5-Aminolevulinate <=> Porphobilinogen + 2 H2O (R00036, EC 4.2.1.24). Catalysed by porphobilinogen synthase: SMAC4_02703 (10809897), SMAC_02703.
Step 3: Porphobilinogen => Hydroxymethylbilane. 4 Porphobilinogen + H2O <=> Hydroxymethylbilane + 4 Ammonia (R00084, EC 2.5.1.61). Catalysed by hydroxymethylbilane synthase: SMAC4_07975 (10803710), SMAC_07975.
Step 4: Hydroxymethylbilane => Uroporphyrinogen III. Hydroxymethylbilane <=> Uroporphyrinogen III + H2O (R03165, EC 4.2.1.75). Catalysed by uroporphyrinogen-III synthase: SMAC4_03490 (10808772), SMAC_03490.
Step 5: Uroporphyrinogen III => Coproporphyrinogen III. Uroporphyrinogen III <=> Coproporphyrinogen III + 4 CO2 (R03197, EC 4.1.1.37). Catalysed by uroporphyrinogen decarboxylase: SMAC4_04821 (10804948), SMAC_04821.
Step 6: Coproporphyrinogen III => Protoporphyrinogen IX. Coproporphyrinogen III + Oxygen <=> Protoporphyrinogen IX + 2 CO2 + 2 H2O (R03220, EC 1.3.3.3). Catalysed by coproporphyrinogen III oxidase: SMAC4_02306 (10808199), SMAC_02306.
Step 7: Protoporphyrinogen IX => Protoporphyrin. Protoporphyrinogen IX + 3 Oxygen <=> Protoporphyrin + 3 Hydrogen peroxide (R03222, EC 1.3.3.4). Catalysed by protoporphyrinogen/coproporphyrinogen III oxidase: SMAC4_04608 (10802711), SMAC_04608.
Step 8: Protoporphyrin => Heme. Protoporphyrin + Fe2+ <=> Heme + 2 H+ (R00310, EC 4.98.1.1). Catalysed by protoporphyrin/coproporphyrin ferrochelatase: SMAC4_00926 (10807546), SMAC_00926.

[Ubiquinone biosynthesis, eukaryotes, 4-hydroxybenzoate + polyprenyl-PP => ubiquinone (module M00128, complete in this genome)]
Step 1: 4-Hydroxybenzoate + all-trans-Polyprenyl diphosphate => 4-Hydroxy-3-polyprenylbenzoate. all-trans-Polyprenyl diphosphate + 4-Hydroxybenzoate <=> 4-Hydroxy-3-polyprenylbenzoate + Diphosphate (R05000, EC 2.5.1.39). Catalysed by 4-hydroxybenzoate polyprenyltransferase: SMAC4_02313 (10808206), SMAC_02313.
Step 2: 4-Hydroxy-3-polyprenylbenzoate => 3,4-Dihydroxy-5-polyprenylbenzoate. 4-Hydroxy-3-polyprenylbenzoate + 2 Reduced [2Fe-2S] ferredoxin + Oxygen + 2 H+ <=> 3,4-Dihydroxy-5-polyprenylbenzoate + 2 Oxidized [2Fe-2S] ferredoxin + H2O (R08770, EC 1.14.15.45). Catalysed by 4-hydroxy-3-polyprenylbenzoate 5-hydroxylase / 2-methoxy-6-polyprenylphenol 4-hydroxylase: SMAC4_05826 (10803667), SMAC_05826.
Step 3: 3,4-Dihydroxy-5-polyprenylbenzoate => 3-Methoxy-4-hydroxy-5-polyprenylbenzoate. 3,4-Dihydroxy-5-polyprenylbenzoate + S-Adenosyl-L-methionine <=> 3-Methoxy-4-hydroxy-5-polyprenylbenzoate + S-Adenosyl-L-homocysteine (R08771, EC 2.1.1.114). Catalysed by polyprenyldihydroxybenzoate methyltransferase / 3-demethylubiquinol 3-O-methyltransferase: SMAC4_07908 (10808182), SMAC_07908.
Step 4: 3-Methoxy-4-hydroxy-5-polyprenylbenzoate => 2-Polyprenyl-6-methoxyphenol. 3-Methoxy-4-hydroxy-5-polyprenylbenzoate <=> 2-Polyprenyl-6-methoxyphenol + CO2 (R08772, EC 4.1.1.130). Catalysed by 4-hydroxy-3-methoxy-5-polyprenylbenzoate decarboxylase: SMAC4_09067 (10801360), SMAC_09067.
Step 5: 2-Polyprenyl-6-methoxyphenol => 2-Methoxy-6-all-trans-polyprenyl-1,4-benzoquinol. 2-Polyprenyl-6-methoxyphenol + 2 Reduced [2Fe-2S] ferredoxin + Oxygen + 2 H+ <=> 2-Methoxy-6-all-trans-polyprenyl-1,4-benzoquinol + 2 Oxidized [2Fe-2S] ferredoxin + H2O (R13426, EC 1.14.15.46). Catalysed by 4-hydroxy-3-polyprenylbenzoate 5-hydroxylase / 2-methoxy-6-polyprenylphenol 4-hydroxylase: SMAC4_05826, SMAC_05826.
Step 6: 2-Methoxy-6-all-trans-polyprenyl-1,4-benzoquinol => 5-Methoxy-2-methyl-3-(all-trans-polyprenyl)benzene-1,4-diol. S-Adenosyl-L-methionine + 2-Methoxy-6-all-trans-polyprenyl-1,4-benzoquinol <=> S-Adenosyl-L-homocysteine + 5-Methoxy-2-methyl-3-(all-trans-polyprenyl)benzene-1,4-diol (R09737, EC 2.1.1.201). Catalysed by 2-methoxy-6-polyprenyl-1,4-benzoquinol methylase: SMAC4_00682 (10807312), SMAC_00682.
Step 7: 5-Methoxy-2-methyl-3-(all-trans-polyprenyl)benzene-1,4-diol => 2-Polyprenyl-3-methyl-6-methoxy-1,4-benzoquinone. Reaction R13456. No gene is listed for this step.
Step 8: 2-Polyprenyl-3-methyl-6-methoxy-1,4-benzoquinone => 2-Polyprenyl-3-methyl-5-hydroxy-6-methoxy-1,4-benzoquinone. 2-Polyprenyl-3-methyl-6-methoxy-1,4-benzoquinone + NADH + Oxygen <=> 2-Polyprenyl-3-methyl-5-hydroxy-6-methoxy-1,4-benzoquinone + NAD+ + H2O (R13408, EC 1.14.13.253). Catalysed by 3-demethoxyubiquinone 3-hydroxylase (NADH): SMAC4_06128 (10802162).
Step 9: 2-Polyprenyl-3-methyl-5-hydroxy-6-methoxy-1,4-benzoquinone => Ubiquinone. 2-Polyprenyl-3-methyl-5-hydroxy-6-methoxy-1,4-benzoquinone + S-Adenosyl-L-methionine <=> Ubiquinone + S-Adenosyl-L-homocysteine (R08781, EC 2.1.1.64). Catalysed by polyprenyldihydroxybenzoate methyltransferase / 3-demethylubiquinol 3-O-methyltransferase: SMAC4_07908, SMAC_07908.

[Thiamine biosynthesis, pyridoxal-5P => TMP/thiamine/TPP (module M00898, complete in this genome)]
Step 1: Glycine + NAD+ => ADP-5-ethyl-4-methylthiazole-2-carboxylate. NAD+ + Glycine + [Protein]-L-cysteine <=> ADP-5-ethyl-4-methylthiazole-2-carboxylate + Nicotinamide + [Protein]-dehydroalanine + 3 H2O (R10685, EC 2.4.2.60). Catalysed by cysteine-dependent adenosine diphosphate thiazole synthase: SMAC4_06409 (10802063), SMAC_06409.
Step 2: ADP-5-ethyl-4-methylthiazole-2-carboxylate => 2-(2-Carboxy-4-methylthiazol-5-yl)ethyl phosphate. Reaction R10711. No gene is listed for this step.
Step 3: New starting compound: Pyridoxal phosphate => 4-Amino-2-methyl-5-(phosphooxymethyl)pyrimidine. Pyridoxal phosphate + L-Histidine <=> 4-Amino-2-methyl-5-(phosphooxymethyl)pyrimidine (R10686). Catalysed by pyrimidine precursor biosynthesis enzyme: SMAC4_07852 (10803759), SMAC_07852.
Step 4: 4-Amino-2-methyl-5-(phosphooxymethyl)pyrimidine => 4-Amino-5-hydroxymethyl-2-methylpyrimidine diphosphate. ATP + 4-Amino-2-methyl-5-(phosphooxymethyl)pyrimidine <=> ADP + 4-Amino-5-hydroxymethyl-2-methylpyrimidine diphosphate (R04509, EC 2.7.4.7). Catalysed by hydroxymethylpyrimidine/phosphomethylpyrimidine kinase / thiaminase: SMAC4_02123 (10807963), SMAC_02123.
Step 5: 4-Amino-5-hydroxymethyl-2-methylpyrimidine diphosphate + 2-(2-Carboxy-4-methylthiazol-5-yl)ethyl phosphate => Thiamin monophosphate. 4-Amino-5-hydroxymethyl-2-methylpyrimidine diphosphate + 2-(2-Carboxy-4-methylthiazol-5-yl)ethyl phosphate <=> Thiamin monophosphate + Diphosphate + CO2 (R10712, EC 2.5.1.3). Catalysed by thiamine-phosphate diphosphorylase / hydroxyethylthiazole kinase: SMAC4_02265 (10808100), SMAC_02265.
Step 6: Thiamin monophosphate => Thiamine. Thiamin monophosphate + H2O <=> Thiamine + Orthophosphate (R02135, EC 3.1.3.1). Catalysed by alkaline phosphatase: SMAC4_01952 (10806389), SMAC_01952.
Step 7: Thiamine => Thiamin diphosphate. ATP + Thiamine <=> AMP + Thiamin diphosphate (R00619, EC 2.7.6.2). Catalysed by thiamine pyrophosphokinase: SMAC4_05633 (10806002), SMAC_05633.

[Adenine ribonucleotide biosynthesis, IMP => ADP,ATP (module M00049, complete in this genome)]
Step 1: IMP => N6-(1,2-Dicarboxyethyl)-AMP. GTP + IMP + L-Aspartate <=> GDP + Orthophosphate + N6-(1,2-Dicarboxyethyl)-AMP (R01135, EC 6.3.4.4). Catalysed by adenylosuccinate synthase: SMAC4_09309 (10802413), SMAC_09309.
Step 2: N6-(1,2-Dicarboxyethyl)-AMP => AMP. N6-(1,2-Dicarboxyethyl)-AMP <=> Fumarate + AMP (R01083, EC 4.3.2.2). Catalysed by adenylosuccinate lyase: SMAC4_05360 (10803845), SMAC_05360.
Step 3: AMP => ADP. ATP + AMP <=> 2 ADP (R00127, EC 2.7.4.3). Catalysed by adenylate kinase: SMAC4_02310 (10808203), SMAC_02310; adenylate kinase: SMAC4_04509 (10801105), SMAC_04509. Alternatively: Nucleoside triphosphate + AMP <=> NDP + ADP (R00333, EC 2.7.4.10). Catalysed by nucleoside-triphosphate--adenylate kinase: SMAC4_02934 (10805893), SMAC_02934.
Step 4: ADP => ATP. ATP + NDP <=> ADP + Nucleoside triphosphate (R00331, EC 2.7.4.6). Catalysed by nucleoside-diphosphate kinase: SMAC4_04392 (10800991), SMAC_04392.

[Pyrimidine ribonucleotide biosynthesis, UMP => UDP/UTP,CDP/CTP (module M00052, complete in this genome)]
Step 1: UMP <=> UDP. ATP + UMP <=> ADP + UDP (R00158, EC 2.7.4.14). Catalysed by UMP-CMP kinase: SMAC4_00632 (10809666), SMAC_00632.
Step 2: UDP <=> UTP. ATP + UDP <=> ADP + UTP (R00156, EC 2.7.4.6). Catalysed by nucleoside-diphosphate kinase: SMAC4_04392, SMAC_04392.
Step 3: UTP => CTP. ATP + UTP + Ammonia <=> ADP + Orthophosphate + CTP (R00571, EC 6.3.4.2). Catalysed by CTP synthase: SMAC4_06675 (10805288), SMAC_06675. Alternatively: ATP + UTP + L-Glutamine + H2O <=> ADP + Orthophosphate + CTP + L-Glutamate (R00573, EC 6.3.4.2). Catalysed by CTP synthase: SMAC4_06675, SMAC_06675.
Step 4: CTP <=> CDP. ATP + CDP <=> ADP + CTP (R00570, EC 2.7.4.6). Catalysed by nucleoside-diphosphate kinase: SMAC4_04392, SMAC_04392.

[C1-unit interconversion, eukaryotes (module M00141, complete in this genome)]
Step 1: Tetrahydrofolate => 5,10-Methylenetetrahydrofolate. 5,10-Methylenetetrahydrofolate + Glycine + H2O <=> Tetrahydrofolate + L-Serine (R00945, EC 2.1.2.1). Catalysed by glycine hydroxymethyltransferase: SMAC4_03713 (10808982), SMAC4_07643 (10809042), SMAC_03713, SMAC_07643.
Step 2: 5,10-Methylenetetrahydrofolate <=> 5,10-Methenyltetrahydrofolate. 5,10-Methylenetetrahydrofolate + NADP+ <=> 5,10-Methenyltetrahydrofolate + NADPH (R01220, EC 1.5.1.5). Catalysed by methylenetetrahydrofolate dehydrogenase (NADP+) / methenyltetrahydrofolate cyclohydrolase / formyltetrahydrofolate synthetase: SMAC4_06300 (10803251), SMAC_06300.
Step 3: 5,10-Methenyltetrahydrofolate <=> 10-Formyltetrahydrofolate. 5,10-Methenyltetrahydrofolate + H2O <=> 10-Formyltetrahydrofolate + H+ (R01655, EC 3.5.4.9). Catalysed by methylenetetrahydrofolate dehydrogenase (NADP+) / methenyltetrahydrofolate cyclohydrolase / formyltetrahydrofolate synthetase: SMAC4_06300, SMAC_06300.
Step 4: 10-Formyltetrahydrofolate => Tetrahydrofolate. Tetrahydrofolate + Formate + ATP <=> ADP + Orthophosphate + 10-Formyltetrahydrofolate (R00943, EC 6.3.4.3). Catalysed by methylenetetrahydrofolate dehydrogenase (NADP+) / methenyltetrahydrofolate cyclohydrolase / formyltetrahydrofolate synthetase: SMAC4_06300, SMAC_06300.

[Glutathione biosynthesis, glutamate => glutathione (module M00118, complete in this genome)]
Step 1: L-Glutamate => gamma-L-Glutamyl-L-cysteine. ATP + L-Glutamate + L-Cysteine <=> ADP + Orthophosphate + gamma-L-Glutamyl-L-cysteine (R00894, EC 6.3.2.2). Catalysed by glutamate---cysteine ligase catalytic subunit: SMAC4_03225 (10807168), SMAC_03225; glutamate---cysteine ligase regulatory subunit: SMAC4_06511 (10803329), SMAC_06511.
Step 2: gamma-L-Glutamyl-L-cysteine => Glutathione. ATP + gamma-L-Glutamyl-L-cysteine + Glycine <=> ADP + Orthophosphate + Glutathione (R00497, EC 6.3.2.3). Catalysed by glutathione synthase: SMAC4_05364 (10803849), SMAC_05364.

[Lipoic acid biosynthesis, eukaryotes, octanoyl-ACP => dihydrolipoyl-H (module M00882, complete in this genome)]
Step 1: Octanoyl-[acp] => [Glycine cleavage system H]-N6-octanoyl-L-lysine. Octanoyl-[acp] + Glycine cleavage system H <=> [Glycine cleavage system H]-N6-octanoyl-L-lysine + Acyl-carrier protein (R12428, EC 2.3.1.181). Catalysed by lipoyl(octanoyl) transferase 2: SMAC4_01286 (10810084), SMAC_01286.
Step 2: [Glycine cleavage system H]-N6-octanoyl-L-lysine => Dihydrolipoylprotein. [Glycine cleavage system H]-N6-octanoyl-L-lysine + [Fe-S] cluster scaffold protein carrying a [4Fe-4S]2+ cluster + 2 S-Adenosyl-L-methionine + 2 Reduced [2Fe-2S] ferredoxin + 8 H+ <=> Dihydrolipoylprotein + [Fe-S] cluster scaffold protein + 2 Hydrogen sulfide + 4 Fe2+ + 2 L-Methionine + 2 5'-Deoxyadenosine + 2 Oxidized [2Fe-2S] ferredoxin (R12424, EC 2.8.1.8). Catalysed by lipoyl synthase: SMAC4_01256 (10810058), SMAC_01256.

[Heme biosynthesis, plants and bacteria, glutamate => heme (module M00121, partly present)]
Step 1: L-Glutamate => L-Glutamyl-tRNA(Glu). tRNA(Glu) + L-Glutamate + ATP <=> L-Glutamyl-tRNA(Glu) + Diphosphate + AMP (R05578, EC 6.1.1.17). Catalysed by glutamyl-tRNA synthetase: SMAC4_05130 (10804268), SMAC4_01900 (10806337), SMAC_01900, SMAC_05130.
Step 2: L-Glutamyl-tRNA(Glu) => (S)-4-Amino-5-oxopentanoate. Reaction R04109. No gene is listed for this step.
Step 3: (S)-4-Amino-5-oxopentanoate => 5-Aminolevulinate. 5-Aminolevulinate <=> (S)-4-Amino-5-oxopentanoate (R02272, EC 5.4.3.8). Catalysed by glutamate-1-semialdehyde 2,1-aminomutase: SMAC4_08629 (10801725), SMAC_08629.
Step 4: 5-Aminolevulinate => Porphobilinogen. Reaction R00036 (SMAC4_02703, SMAC_02703), as in step 2 of module M00868.
Step 5: Porphobilinogen => Hydroxymethylbilane. Reaction R00084 (SMAC4_07975, SMAC_07975), as in step 3 of module M00868.
Step 6: Hydroxymethylbilane => Uroporphyrinogen III. Reaction R03165 (SMAC4_03490, SMAC_03490), as in step 4 of module M00868.
Step 7: Uroporphyrinogen III => Coproporphyrinogen III. Reaction R03197 (SMAC4_04821, SMAC_04821), as in step 5 of module M00868.
Step 8: Coproporphyrinogen III => Protoporphyrinogen IX. Reaction R03220 (SMAC4_02306, SMAC_02306), as in step 6 of module M00868.
Step 9: Protoporphyrinogen IX => Protoporphyrin. Reaction R03222 (SMAC4_04608, SMAC_04608), as in step 7 of module M00868.
Step 10: Protoporphyrin => Heme. Reaction R00310 (SMAC4_00926, SMAC_00926), as in step 8 of module M00868.

[Riboflavin biosynthesis, fungi, GTP => riboflavin/FMN/FAD (module M00911, partly present)]
Step 1: GTP => 2,5-Diamino-6-(5-phospho-D-ribosylamino)pyrimidin-4(3H)-one. GTP + 4 H2O <=> Formate + 2,5-Diamino-6-(5-phospho-D-ribosylamino)pyrimidin-4(3H)-one + 2 Orthophosphate (R00425, EC 3.5.4.25). Catalysed by GTP cyclohydrolase II: SMAC4_06905 (10801897), SMAC_06905.
Step 2: 2,5-Diamino-6-(5-phospho-D-ribosylamino)pyrimidin-4(3H)-one => 2,5-Diamino-6-(5-phospho-D-ribitylamino)pyrimidin-4(3H)-one. 2,5-Diamino-6-(5-phospho-D-ribosylamino)pyrimidin-4(3H)-one + NADH + H+ <=> 2,5-Diamino-6-(5-phospho-D-ribitylamino)pyrimidin-4(3H)-one + NAD+ (R09375, EC 1.1.1.302). Catalysed by 2,5-diamino-6-(ribosylamino)-4(3H)-pyrimidinone 5'-phosphate reductase: SMAC4_00907 (10807528), SMAC_00907. Alternatively: 2,5-Diamino-6-(5-phospho-D-ribosylamino)pyrimidin-4(3H)-one + NADPH + H+ <=> 2,5-Diamino-6-(5-phospho-D-ribitylamino)pyrimidin-4(3H)-one + NADP+ (R09376, EC 1.1.1.302). Catalysed by 2,5-diamino-6-(ribosylamino)-4(3H)-pyrimidinone 5'-phosphate reductase: SMAC4_00907, SMAC_00907.
Step 3: 2,5-Diamino-6-(5-phospho-D-ribitylamino)pyrimidin-4(3H)-one => 5-Amino-6-(5'-phospho-D-ribitylamino)uracil. Reaction R09377. No gene is listed for this step.
Step 4: 5-Amino-6-(5'-phospho-D-ribitylamino)uracil => 5-Amino-6-(1-D-ribitylamino)uracil. Reaction R07280. No gene is listed for this step.
Step 5: New starting compound: D-Ribulose 5-phosphate => L-3,4-Dihydroxybutan-2-one 4-phosphate. D-Ribulose 5-phosphate <=> L-3,4-Dihydroxybutan-2-one 4-phosphate + Formate (R07281, EC 4.1.99.12). Catalysed by 3,4-dihydroxy 2-butanone 4-phosphate synthase: SMAC4_07909 (10808183), SMAC_07909.
Step 6: 5-Amino-6-(1-D-ribitylamino)uracil + L-3,4-Dihydroxybutan-2-one 4-phosphate => 6,7-Dimethyl-8-(D-ribityl)lumazine. 5-Amino-6-(1-D-ribitylamino)uracil + L-3,4-Dihydroxybutan-2-one 4-phosphate <=> 6,7-Dimethyl-8-(D-ribityl)lumazine + 2 H2O + Orthophosphate (R04457, EC 2.5.1.78). Catalysed by 6,7-dimethyl-8-ribityllumazine synthase: SMAC4_04237 (10808505), SMAC_04237.
Step 7: 6,7-Dimethyl-8-(D-ribityl)lumazine => Riboflavin. 2 6,7-Dimethyl-8-(D-ribityl)lumazine <=> Riboflavin + 5-Amino-6-(1-D-ribitylamino)uracil (R00066, EC 2.5.1.9). Catalysed by riboflavin synthase: SMAC4_05191 (10804406), SMAC_05191.
Step 8: Riboflavin => FMN. ATP + Riboflavin <=> ADP + FMN (R00549, EC 2.7.1.26). Catalysed by riboflavin kinase: SMAC4_06141 (10802173), SMAC_06141.
Step 9: FMN => FAD. ATP + FMN <=> Diphosphate + FAD (R00161, EC 2.7.7.2). Catalysed by FAD synthetase: SMAC4_04888 (10805059), SMAC_04888.

[De novo pyrimidine biosynthesis, glutamine (+ PRPP) => UMP (module M00051, partly present)]
Step 1: L-Glutamine => Carbamoyl phosphate. 2 ATP + L-Glutamine + HCO3- + H2O <=> 2 ADP + Orthophosphate + L-Glutamate + Carbamoyl phosphate (R00575, EC 6.3.5.5). Catalysed by carbamoyl-phosphate synthase large subunit: SMAC4_04331 (10808595), SMAC_04331; carbamoyl-phosphate synthase small subunit: SMAC4_04788 (10804003), SMAC_04788; carbamoyl-phosphate synthase / aspartate carbamoyltransferase: SMAC4_00930 (10807550), SMAC_00930.
Step 2: Carbamoyl phosphate => N-Carbamoyl-L-aspartate. Carbamoyl phosphate + L-Aspartate <=> Orthophosphate + N-Carbamoyl-L-aspartate (R01397, EC 2.1.3.2). Catalysed by carbamoyl-phosphate synthase / aspartate carbamoyltransferase: SMAC4_00930, SMAC_00930.
Step 3: N-Carbamoyl-L-aspartate => (S)-Dihydroorotate. (S)-Dihydroorotate + H2O <=> N-Carbamoyl-L-aspartate (R01993, EC 3.5.2.3). Catalysed by dihydroorotase: SMAC4_05564 (10806764), SMAC_05564.
Step 4: (S)-Dihydroorotate => Orotate. (S)-Dihydroorotate + Fumarate <=> Orotate + Succinate (R01867, EC 1.3.98.1). Catalysed by dihydroorotate dehydrogenase (fumarate): SMAC4_05569 (10806769), SMAC_05569. Alternatively: (S)-Dihydroorotate + Quinone <=> Orotate + Hydroquinone (R01868, EC 1.3.5.2). Catalysed by dihydroorotate dehydrogenase: SMAC4_04653 (10804028), SMAC_04653.
Step 5: Orotate + 5-Phospho-alpha-D-ribose 1-diphosphate => Orotidine 5'-phosphate. Orotidine 5'-phosphate + Diphosphate <=> Orotate + 5-Phospho-alpha-D-ribose 1-diphosphate (R01870, EC 2.4.2.10). Catalysed by orotate phosphoribosyltransferase: SMAC4_01699 (10806461), SMAC_01699; uridine monophosphate synthetase: SMAC4_07225 (10801959), SMAC_07225.
Step 6: Orotidine 5'-phosphate => UMP. Orotidine 5'-phosphate <=> UMP + CO2 (R00965, EC 4.1.1.23). Catalysed by uridine monophosphate synthetase: SMAC4_07225, SMAC_07225.

[Siroheme biosynthesis, glutamyl-tRNA => siroheme (module M00846, partly present)]
Step 1: L-Glutamyl-tRNA(Glu) => (S)-4-Amino-5-oxopentanoate. Reaction R04109. No gene is listed for this step.
Step 2: (S)-4-Amino-5-oxopentanoate => 5-Aminolevulinate. Reaction R02272 (SMAC4_08629, SMAC_08629), as in step 3 of module M00121.
Step 3: 5-Aminolevulinate => Porphobilinogen. Reaction R00036 (SMAC4_02703, SMAC_02703), as in step 2 of module M00868.
Step 4: Porphobilinogen => Hydroxymethylbilane. Reaction R00084 (SMAC4_07975, SMAC_07975), as in step 3 of module M00868.
Step 5: Hydroxymethylbilane => Uroporphyrinogen III. Reaction R03165 (SMAC4_03490, SMAC_03490), as in step 4 of module M00868.
Step 6: Uroporphyrinogen III => Precorrin 2. 2 S-Adenosyl-L-methionine + Uroporphyrinogen III <=> 2 S-Adenosyl-L-homocysteine + Precorrin 2 (R03194, EC 2.1.1.107). Catalysed by uroporphyrin-III C-methyltransferase: SMAC4_01291 (10810468), SMAC_01291.
Step 7: Precorrin 2 => Sirohydrochlorin. Precorrin 2 + NAD+ <=> Sirohydrochlorin + NADH + H+ (R03947, EC 1.3.1.76). Catalysed by precorrin-2 dehydrogenase / sirohydrochlorin ferrochelatase: SMAC4_07291 (10805368), SMAC_07291.
Step 8: Sirohydrochlorin => Siroheme. Siroheme + 2 H+ <=> Fe2+ + Sirohydrochlorin (R02864, EC 4.99.1.4). Catalysed by precorrin-2 dehydrogenase / sirohydrochlorin ferrochelatase: SMAC4_07291, SMAC_07291.

[Heme biosynthesis, bacteria, glutamyl-tRNA => coproporphyrin III => heme (module M00926, partly present)]
Step 1: L-Glutamyl-tRNA(Glu) => (S)-4-Amino-5-oxopentanoate. Reaction R04109. No gene is listed for this step.
Step 2: (S)-4-Amino-5-oxopentanoate => 5-Aminolevulinate. Reaction R02272 (SMAC4_08629, SMAC_08629), as in step 3 of module M00121.
Step 3: 5-Aminolevulinate => Porphobilinogen. Reaction R00036 (SMAC4_02703, SMAC_02703), as in step 2 of module M00868.
Step 4: Porphobilinogen => Hydroxymethylbilane. Reaction R00084 (SMAC4_07975, SMAC_07975), as in step 3 of module M00868.
Step 5: Hydroxymethylbilane => Uroporphyrinogen III. Reaction R03165 (SMAC4_03490, SMAC_03490), as in step 4 of module M00868.
Step 6: Uroporphyrinogen III => Coproporphyrinogen III. Reaction R03197 (SMAC4_04821, SMAC_04821), as in step 5 of module M00868.
Step 7: Coproporphyrinogen III => Coproporphyrin III. Coproporphyrinogen III + 3 Oxygen <=> Coproporphyrin III + 3 Hydrogen peroxide (R04178, EC 1.3.3.15). Catalysed by protoporphyrinogen/coproporphyrinogen III oxidase: SMAC4_04608, SMAC_04608.
